SRR9205896.asm1 (Gibbons-Lab/2021_microbiome_course_data): Cell Envelope Biosynthesis
Organism: an organism or community that the file does not name
44 reactions and 32 genes.
The model file names no subsystems; reactions are grouped by the subsystem or pathway that their identifiers have in BiGG, VMH, KEGG or MetaCyc, so a group may be only a fragment of its pathway.

1. 3-hydroxyacyl-[acyl-carrier-protein] dehydratase (n-C8:0), EC 2.3.1.-, 2.3.1.85, 2.3.1.86, 4.2.1.58, 4.2.1.59, 4.2.1.61
   (R)-3-Hydroxyoctanoyl-[acyl-carrier protein] -> H2O + Trans-Oct-2-enoyl-[acyl-carrier protein]  (cytosol)
   Genes: k141_139_133

2. Enoyl-[acyl-carrier-protein] reductase (NADH) (n-C8:0), EC 2.3.1.-
   H+ + NADH + Trans-Oct-2-enoyl-[acyl-carrier protein] -> NAD+ + Octanoyl-ACP (n-C8:0ACP)  (cytosol)
   Genes: k141_134_44

3. Fatty-acyl-ACP hydrolase, EC 3.1.2.21
   H2O + Octanoyl-ACP (n-C8:0ACP) -> Acyl carrier protein + H+ + Octanoate (n-C8:0)  (cytosol)

4. Acyl-[acyl-carrier-protein] synthetase  (n-C14:1), EC 6.2.1.20
   Acyl carrier protein + ATP + Tetradecenoate (n-C14:1) -> AMP + Diphosphate + Cis-tetradec-7-enoyl-[acyl-carrier protein] (n-C14:1)  (cytosol)
   Genes: k141_108_59 or k141_70_123 or (k141_108_59 and k141_112_17)

5. Acyl-[acyl-carrier-protein] synthetase  (n-C16:1)
   Acyl carrier protein + ATP + Hexadecenoate (n-C16:1) -> AMP + Cis-hexadec-9-enoyl-[acyl-carrier protein] (n-C16:1) + Diphosphate  (cytosol)
   Genes: k141_108_59 or k141_70_123 or (k141_108_59 and k141_112_17)

6. Acyl-[acyl-carrier-protein] synthetase  (n-C12:0), EC 6.2.1.
   Acyl carrier protein + ATP + Dodecanoate (n-C12:0) -> AMP + Dodecanoyl-ACP (n-C12:0ACP) + Diphosphate  (cytosol)
   Genes: k141_108_59 or k141_70_123 or (k141_108_59 and k141_112_17)

7. Acyl-[acyl-carrier-protein] synthetase  (n-C8:0), EC 6.2.1.
   Acyl carrier protein + ATP + Octanoate (n-C8:0) -> AMP + Octanoyl-ACP (n-C8:0ACP) + Diphosphate  (cytosol)
   Genes: k141_108_59 or k141_70_123 or (k141_108_59 and k141_112_17)

8. D-alanine-D-alanine ligase (reversible), EC 6.3.2.4
   2 D-Alanine + ATP <-> ADP + D-Alanyl-D-alanine + H+ + Phosphate  (cytosol)
   Genes: k141_144_92 or k141_145_39 or k141_51_35

9. UDP-N-acetylmuramoyl-L-alanyl-D-glutamyl-meso-2,6-diaminopimeloyl-D-alanyl-D-alanine synthetase, EC 6.3.2.10
   D-Alanyl-D-alanine + ATP + UDP-N-acetylmuramoyl-L-alanyl-D-gamma-glutamyl-meso-2,6-diaminopimelate -> ADP + H+ + Phosphate + UDP-N-acetylmuramoyl-L-alanyl-D-glutamyl-meso-2,6-diaminopimeloyl-D-alanyl-D-alanine  (cytosol)
   Genes: k141_103_141

10. Phospho-N-acetylmuramoyl-pentapeptide-transferase (meso-2,6-diaminopimelate), EC 2.7.8.13
   Undecaprenyl phosphate + UDP-N-acetylmuramoyl-L-alanyl-D-glutamyl-meso-2,6-diaminopimeloyl-D-alanyl-D-alanine -> Undecaprenyl-diphospho-N-acetylmuramoyl-L-alanyl-D-glutamyl-meso-2,6-diaminopimeloyl-D-alanyl-D-alanine + UMP  (cytosol)
   Genes: k141_75_28

11. UDP-N-acetylglucosamine-N-acetylmuramyl-(pentapeptide)pyrophosphoryl-undecaprenol N-acetylglucosamine transferase, EC 2.4.1.227
   UDP-N-acetyl-D-glucosamine + Undecaprenyl-diphospho-N-acetylmuramoyl-L-alanyl-D-glutamyl-meso-2,6-diaminopimeloyl-D-alanyl-D-alanine -> H+ + Undecaprenyl-diphospho-N-acetylmuramoyl-(N-acetylglucosamine)-L-ala-D-glu-meso-2,6-diaminopimeloyl-D-ala-D-ala + UDP  (cytosol)
   Genes: k141_75_32

12. Fatty-acid-CoA ligase (decanoate transport via vectoral Co-A coupling)
   ATP [cytosol] + CoA [cytosol] + Decanoate (n-C10:0) [periplasm] + H+ [periplasm] -> AMP [cytosol] + Decanoyl-CoA (n-C10:0CoA) [cytosol] + H+ [cytosol] + Diphosphate [cytosol]
   Genes: k141_131_23 or k141_15_76 or k141_2_47 or k141_70_123

13. Fatty-acid-CoA thioesterase (decanoate), EC 3.1.2.2
   Decanoyl-CoA (n-C10:0CoA) + H2O -> CoA + Decanoate (n-C10:0) + H+  (cytosol)

14. Fatty-acid-CoA ligase (dodecanoate transport via vectoral Co-A coupling)
   ATP [cytosol] + CoA [cytosol] + Dodecanoate (n-C12:0) [periplasm] + H+ [periplasm] -> AMP [cytosol] + Dodecanoyl-CoA (n-C12:0CoA) [cytosol] + H+ [cytosol] + Diphosphate [cytosol]
   Genes: k141_131_23 or k141_15_76 or k141_2_47 or k141_70_123

15. Fatty-acid-CoA thioesterase (dodecanoate), EC 3.1.2.2
   Dodecanoyl-CoA (n-C12:0CoA) + H2O -> CoA + Dodecanoate (n-C12:0) + H+  (cytosol)

16. Fatty-acid-CoA ligase (tetradecanoate transport via vectoral Co-A coupling)
   ATP [cytosol] + CoA [cytosol] + H+ [periplasm] + Tetradecanoate (n-C14:0) [periplasm] -> AMP [cytosol] + H+ [cytosol] + Diphosphate [cytosol] + Tetradecanoyl-CoA (n-C14:0CoA) [cytosol]
   Genes: k141_131_23 or k141_15_76 or k141_2_47 or k141_70_123

17. Fatty-acid-CoA thioesterase (tetradecanoate), EC 3.1.2.2
   H2O + Tetradecanoyl-CoA (n-C14:0CoA) -> CoA + H+ + Tetradecanoate (n-C14:0)  (cytosol)

18. Fatty-acid-CoA ligase (tetradecenoate transport via vectoral Co-A coupling)
   ATP [cytosol] + CoA [cytosol] + H+ [periplasm] + Tetradecenoate (n-C14:1) [periplasm] -> AMP [cytosol] + H+ [cytosol] + Diphosphate [cytosol] + Tetradecenoyl-CoA (n-C14:1CoA) [cytosol]
   Genes: k141_131_23 or k141_15_76 or k141_2_47 or k141_70_123

19. Fatty-acid-CoA thioesterase (tetradecenoate)
   H2O + Tetradecenoyl-CoA (n-C14:1CoA) -> CoA + H+ + Tetradecenoate (n-C14:1)  (cytosol)

20. Fatty-acid-CoA ligase (hexadecanoate transport via vectoral Co-A coupling)
   ATP [cytosol] + CoA [cytosol] + H+ [periplasm] + Hexadecanoate (n-C16:0) [periplasm] -> AMP [cytosol] + H+ [cytosol] + Palmitoyl-CoA (n-C16:0CoA) [cytosol] + Diphosphate [cytosol]
   Genes: k141_131_23 or k141_15_76 or k141_2_47 or k141_70_123

21. Fatty-acid-CoA thioesterase (hexadecanoate), EC 3.1.2.2, 3.1.2.22
   H2O + Palmitoyl-CoA (n-C16:0CoA) -> CoA + H+ + Hexadecanoate (n-C16:0)  (cytosol)

22. Fatty-acid-CoA ligase (hexadecenoate transport via vectoral Co-A coupling)
   ATP [cytosol] + CoA [cytosol] + H+ [periplasm] + Hexadecenoate (n-C16:1) [periplasm] -> AMP [cytosol] + H+ [cytosol] + Hexadecenoyl-CoA (n-C16:1CoA) [cytosol] + Diphosphate [cytosol]
   Genes: k141_131_23 or k141_15_76 or k141_2_47 or k141_70_123

23. Fatty-acid-CoA thioesterase (hexadecenoate)
   H2O + Hexadecenoyl-CoA (n-C16:1CoA) -> CoA + H+ + Hexadecenoate (n-C16:1)  (cytosol)

24. Fatty-acid-CoA ligase (octadecanoate transport via vectoral Co-A coupling)
   ATP [cytosol] + CoA [cytosol] + H+ [periplasm] + Octadecanoate (n-C18:0) [periplasm] -> AMP [cytosol] + H+ [cytosol] + Diphosphate [cytosol] + Stearoyl-CoA (n-C18:0CoA) [cytosol]
   Genes: k141_131_23 or k141_15_76 or k141_2_47 or k141_70_123

25. Fatty-acid-CoA thioesterase (octadecanoate), EC 3.1.2.2
   H2O + Stearoyl-CoA (n-C18:0CoA) -> CoA + H+ + Octadecanoate (n-C18:0)  (cytosol)

26. Fatty-acid-CoA ligase (octadecenoate transport via vectoral Co-A coupling)
   ATP [cytosol] + CoA [cytosol] + H+ [periplasm] + Octadecenoate (n-C18:1) [periplasm] -> AMP [cytosol] + H+ [cytosol] + Octadecenoyl-CoA (n-C18:1CoA) [cytosol] + Diphosphate [cytosol]
   Genes: k141_131_23 or k141_15_76 or k141_2_47 or k141_70_123

27. Fatty-acid-CoA ligase (hexanoate transport via vectoral Co-A coupling)
   ATP [cytosol] + CoA [cytosol] + H+ [periplasm] + Hexanoate (n-C6:0) [periplasm] -> AMP [cytosol] + H+ [cytosol] + Hexanoyl-CoA (n-C6:0CoA) [cytosol] + Diphosphate [cytosol]
   Genes: k141_131_23 or k141_15_76 or k141_2_47 or k141_70_123

28. Fatty-acid-CoA thioesterase (hexanoate)
   H2O + Hexanoyl-CoA (n-C6:0CoA) -> CoA + H+ + Hexanoate (n-C6:0)  (cytosol)

29. Fatty-acid-CoA ligase (octanoate transport via vectoral Co-A coupling)
   ATP [cytosol] + CoA [cytosol] + H+ [periplasm] + Octanoate (n-C8:0) [periplasm] -> AMP [cytosol] + H+ [cytosol] + Octanoyl-CoA (n-C8:0CoA) [cytosol] + Diphosphate [cytosol]
   Genes: k141_131_23 or k141_15_76 or k141_2_47 or k141_70_123

30. Glucosamine-1-phosphate N-acetyltransferase, EC 2.3.1.157, 2.3.1.4
   Acetyl-CoA + D-Glucosamine 1-phosphate -> N-Acetyl-D-glucosamine 1-phosphate + CoA + H+  (cytosol)
   Genes: k141_20_23 or k141_2_22 or k141_51_47

31. UDP-N-acetylglucosamine diphosphorylase, EC 2.7.7.23
   N-Acetyl-D-glucosamine 1-phosphate + H+ + UTP -> Diphosphate + UDP-N-acetyl-D-glucosamine  (cytosol)
   Genes: k141_20_23 or k141_2_22 or k141_51_47

32. UDP-N-acetylglucosamine 1-carboxyvinyltransferase, EC 2.5.1.7
   Phosphoenolpyruvate + UDP-N-acetyl-D-glucosamine -> Phosphate + UDP-N-acetyl-3-O-(1-carboxyvinyl)-D-glucosamine  (cytosol)
   Genes: k141_144_46

33. UDP-N-acetylenolpyruvoylglucosamine reductase, EC 1.3.1.98
   H+ + NADPH + UDP-N-acetyl-3-O-(1-carboxyvinyl)-D-glucosamine -> NADP+ + UDP-N-acetylmuramate  (cytosol)
   Genes: k141_51_143

34. UDP-N-acetylmuramoyl-L-alanine synthetase, EC 6.3.2.8
   L-Alanine + ATP + UDP-N-acetylmuramate -> ADP + H+ + Phosphate + UDP-N-acetylmuramoyl-L-alanine  (cytosol)
   Genes: k141_75_30 or k141_75_34

35. UDP-N-acetylmuramoyl-L-alanyl-D-glutamate synthetase, EC 6.3.2.9
   ATP + D-Glutamate + UDP-N-acetylmuramoyl-L-alanine -> ADP + H+ + Phosphate + UDP-N-acetylmuramoyl-L-alanyl-D-glutamate  (cytosol)
   Genes: k141_75_30

36. UDP-N-acetylmuramoyl-L-alanyl-D-glutamyl-meso-2,6-diaminopimelate synthetase, EC 6.3.2.13
   Meso-2,6-Diaminoheptanedioate + ATP + UDP-N-acetylmuramoyl-L-alanyl-D-glutamate -> ADP + H+ + Phosphate + UDP-N-acetylmuramoyl-L-alanyl-D-gamma-glutamyl-meso-2,6-diaminopimelate  (cytosol)
   Genes: k141_75_27

37. UTP-glucose-1-phosphate uridylyltransferase (irreversible), EC 2.7.7.64, 2.7.7.9
   D-Glucose 1-phosphate + H+ + UTP -> Diphosphate + UDPglucose  (cytosol)
   Genes: k141_20_23 or k141_2_9

38. Glutamine-fructose-6-phosphate transaminase, EC 2.6.1.16
   D-Fructose 6-phosphate + L-Glutamine -> D-Glucosamine 6-phosphate + L-Glutamate  (cytosol)
   Genes: k141_47_19

39. Phosphoglucosamine mutase, EC 5.4.2.10
   D-Glucosamine 1-phosphate <-> D-Glucosamine 6-phosphate  (cytosol)
   Genes: k141_134_37 or k141_69_7

40. Glutamate racemase, EC 5.1.1.3
   D-Glutamate <-> L-Glutamate  (cytosol)
   Genes: k141_145_30

41. Mannose-1-phosphate guanylyltransferase (GDP), EC 2.7.7.22
   GDP + H+ + D-Mannose 1-phosphate -> GDP-D-mannose + Phosphate  (cytosol)
   Genes: k141_131_22 or k141_2_9 or k141_47_23

42. Myo-inositol 1-phosphatase, EC 3.1.3.25
   H2O + 1D-myo-Inositol 1-phosphate -> Myo-Inositol + Phosphate  (cytosol)
   Genes: k141_131_42

43. Undecaprenyl-diphosphatase
   H2O + Undecaprenyl diphosphate -> H+ + Phosphate + Undecaprenyl phosphate  (cytosol)
   Genes: k141_45_9 or k141_54_46

44. Undecaprenyl-diphosphatase (periplasm)
   H2O + Undecaprenyl diphosphate -> H+ + Phosphate + Undecaprenyl phosphate  (extracellular space)
   Genes: k141_54_46